A KEGG organism pathway
Organism: Synechococcus sp. CC9605 (Prokaryotes > Bacteria > Cyanobacteriota > Synechococcus)
Genes are placed on KEGG's reference pathway by orthology. The organism may not use every step.

[Reaction sequence 1]
Step 1: CO2 + D-Ribulose 1,5-bisphosphate => 3-Phospho-D-glycerate. D-Ribulose 1,5-bisphosphate + CO2 + H2O <=> 2 3-Phospho-D-glycerate (R00024, EC 4.1.1.39). Catalysed by ribulose-bisphosphate carboxylase large chain: Syncc9605_0752; ribulose-bisphosphate carboxylase small chain: Syncc9605_0753.
Step 2: 3-Phospho-D-glycerate => 3-Phospho-D-glyceroyl phosphate. ATP + 3-Phospho-D-glycerate <=> ADP + 3-Phospho-D-glyceroyl phosphate (R01512, EC 2.7.2.3). Catalysed by phosphoglycerate kinase: Syncc9605_2459.
Step 3: 3-Phospho-D-glyceroyl phosphate => D-Glyceraldehyde 3-phosphate. D-Glyceraldehyde 3-phosphate + Orthophosphate + NAD+ <=> 3-Phospho-D-glyceroyl phosphate + NADH + H+ (R01061, EC 1.2.1.59). Catalysed by glyceraldehyde-3-phosphate dehydrogenase (NAD(P)+) (phosphorylating): Syncc9605_0030. Alternatively: D-Glyceraldehyde 3-phosphate + Orthophosphate + NADP+ <=> 3-Phospho-D-glyceroyl phosphate + NADPH + H+ (R01063, EC 1.2.1.59). Catalysed by glyceraldehyde-3-phosphate dehydrogenase (NAD(P)+) (phosphorylating): Syncc9605_0030.
Step 4: D-Glyceraldehyde 3-phosphate <=> Glycerone phosphate (R01015, EC 5.3.1.1). Catalysed by triosephosphate isomerase (TIM): Syncc9605_1825.
Step 5: D-Glyceraldehyde 3-phosphate + Glycerone phosphate => D-Fructose 1,6-bisphosphate. D-Fructose 1,6-bisphosphate <=> Glycerone phosphate + D-Glyceraldehyde 3-phosphate (R01068, EC 4.1.2.13). Catalysed by fructose-bisphosphate aldolase, class II: Syncc9605_1857.
Step 6: D-Fructose 1,6-bisphosphate => D-Fructose 6-phosphate. D-Fructose 1,6-bisphosphate + H2O <=> D-Fructose 6-phosphate + Orthophosphate (R00762, EC 3.1.3.11). Catalysed by fructose-1,6-bisphosphatase II / sedoheptulose-1,7-bisphosphatase: Syncc9605_1253.
Step 7: D-Fructose 6-phosphate + D-Glyceraldehyde 3-phosphate <=> D-Erythrose 4-phosphate + D-Xylulose 5-phosphate (R01067, EC 2.2.1.1). Catalysed by transketolase: Syncc9605_0124.
Step 8: D-Erythrose 4-phosphate + Glycerone phosphate => Sedoheptulose 1,7-bisphosphate. Sedoheptulose 1,7-bisphosphate <=> Glycerone phosphate + D-Erythrose 4-phosphate (R01829, EC 4.1.2.13). Catalysed by fructose-bisphosphate aldolase, class II: Syncc9605_1857.
Step 9: From the product of step 7: D-Erythrose 4-phosphate + D-Fructose 6-phosphate => Sedoheptulose 7-phosphate + D-Glyceraldehyde 3-phosphate. Sedoheptulose 7-phosphate + D-Glyceraldehyde 3-phosphate <=> D-Erythrose 4-phosphate + D-Fructose 6-phosphate (R08575, EC 2.2.1.2). Catalysed by transaldolase: Syncc9605_0705.
Step 10: From the product of step 8: Sedoheptulose 1,7-bisphosphate => Sedoheptulose 7-phosphate. Sedoheptulose 1,7-bisphosphate + H2O <=> Sedoheptulose 7-phosphate + Orthophosphate (R01845, EC 3.1.3.11, 3.1.3.37). Catalysed by fructose-1,6-bisphosphatase II / sedoheptulose-1,7-bisphosphatase: Syncc9605_1253.
Step 11: Sedoheptulose 7-phosphate + D-Glyceraldehyde 3-phosphate <=> D-Ribose 5-phosphate + D-Xylulose 5-phosphate (R01641, EC 2.2.1.1). Catalysed by transketolase: Syncc9605_0124.
Step 12: D-Ribose 5-phosphate <=> D-Ribulose 5-phosphate (R01056, EC 5.3.1.6). Catalysed by ribose 5-phosphate isomerase A: Syncc9605_2071.
Step 13: From the product of step 11: D-Xylulose 5-phosphate => D-Ribulose 5-phosphate. D-Ribulose 5-phosphate <=> D-Xylulose 5-phosphate (R01529, EC 5.1.3.1). Catalysed by ribulose-phosphate 3-epimerase: Syncc9605_1252.
Step 14: D-Ribulose 5-phosphate => D-Ribulose 1,5-bisphosphate. ATP + D-Ribulose 5-phosphate <=> ADP + D-Ribulose 1,5-bisphosphate (R01523, EC 2.7.1.19). Catalysed by phosphoribulokinase: Syncc9605_1864.

[Further reactions]
Phosphoenolpyruvate => Oxaloacetate. Orthophosphate + Oxaloacetate <=> H2O + Phosphoenolpyruvate + CO2 (R00345, EC 4.1.1.31). Catalysed by phosphoenolpyruvate carboxylase: Syncc9605_0396.

The pathway described above: Carbon fixation in photosynthetic organisms - Synechococcus sp. CC9605
KEGG pathway syd00710
Class: Metabolism > Energy metabolism

[Modules complete in this genome]
Reductive pentose phosphate cycle (Calvin cycle) (M00165)
